De Novo Triacylglycerol Biosynthesis TG(20:0/22:4(7Z,10Z,13Z,16Z)/18:2(9Z,12Z)) (PW135412)

Organism: Mus musculus
Category: Metabolic
Propagated by homology from PW020180

Summary:
A triglyceride (TG, triacylglycerol, TAG, or triacylglyceride) is an ester derived from glycerol and three fatty acids. Triglycerides are the main constituents of body fat in humans and other animals, as well as vegetable fat. They are also present in the blood to enable the bidirectional transference of adipose fat and blood glucose from the liver, and are a major component of human skin oils. (Wikipedia) De novo biosynthesis of triglycerides is also known as the phosphatidic acid pathway, and it is mainly associated with the liver and adipose tissue. All membrane-localized enzymes are coloured dark green in the image. First, dihydroxyacetone phosphate (or glycerone phosphate) from glycolysis is used by the cytosolic enzyme glycerol-3-phosphate dehydrogenase [NAD(+)] to synthesize sn-glycerol 3-phosphate. Second, the mitochondrial outer membrane enzyme glycerol-3-phosphate acyltransferase esterifies an acyl-group to the sn-1 position of sn-glycerol 3-phosphate to form 1-acyl-sn-glycerol 3-phosphate (lysophosphatidic acid or LPA). The next three steps are localized to the endoplasmic reticulum membrane. The enzyme 1-acyl-sn-glycerol-3-phosphate acyltransferase converts LPA into phosphatidic acid (1,2-diacyl-sn-glycerol 3-phosphate) by esterifying an acyl-group to the sn-2 position of the glycerol backbone. Next, magnesium-dependent phosphatidate phosphatase catalyzes the conversion of phosphatidic acid into diacylglycerol. Last, the enzyme diacylglycerol O-acyltransferase synthesizes triacylglycerol from diacylglycerol and a fatty acyl-CoA.

Proteins:
Glycerol-3-phosphate dehydrogenase [NAD(+)], cytoplasmic (Gpd1, P13707)

Metabolites:
Adrenoyl-CoA; Coenzyme A; DG(20:0/22:4(7Z,10Z,13Z,16Z)/0:0); Dihydroxyacetone phosphate; Eicosanoyl-CoA; Glycerol 3-phosphate; Hydrogen Ion; Linoleoyl-CoA; LysoPA(20:0/0:0); NAD; NADH; PA(20:0/22:4(7Z,10Z,13Z,16Z)); Phosphate; TG(20:0/22:4(7Z,10Z,13Z,16Z)/18:2(9Z,12Z)); Water

Reactions among these elements:
1. Dihydroxyacetone phosphate + NADH => Glycerol 3-phosphate + NAD; catalysed by Glycerol-3-phosphate dehydrogenase [NAD(+)], cytoplasmic (Gpd1)
2. Eicosanoyl-CoA + Glycerol 3-phosphate => Coenzyme A + LysoPA(20:0/0:0); catalysed by Glycerol-3-phosphate acyltransferase (Gpam)
3. LysoPA(20:0/0:0) + Adrenoyl-CoA => Coenzyme A + PA(20:0/22:4(7Z,10Z,13Z,16Z)); catalysed by 1-Acyl-sn-glycerol-3-phosphate acyltransferase (Agpat2)
4. PA(20:0/22:4(7Z,10Z,13Z,16Z)) + Water => DG(20:0/22:4(7Z,10Z,13Z,16Z)/0:0) + Phosphate; catalysed by Phosphatidate phosphatase (Lpin1)
5. DG(20:0/22:4(7Z,10Z,13Z,16Z)/0:0) + Linoleoyl-CoA => TG(20:0/22:4(7Z,10Z,13Z,16Z)/18:2(9Z,12Z)) + Coenzyme A; catalysed by Diacylglycerol O-acyltransferase